One subsystem of OptFlux repository model iIT341, a genome-scale metabolic model of Helicobacter pylori 26695: 8 reactions and 3 genes.

reaction | equation | compartment | EC | gene rule | PMID
homoserine O-trans-acetylase | Acetyl-CoA + L-Homoserine ⇌ O-Acetyl-L-homoserine + CoA | cytosol | 2.3.1.31 | - | -
O-acetylhomoserine (thiol)-lyase | O-Acetyl-L-homoserine + Hydrogen sulfide → Acetate + H+ + L-Homocysteine | cytosol | 4.2.99.8 | HP0106 | -
metb1 (rev) | O-Acetyl-L-homoserine + L-Cysteine ⇌ Acetate + L-Cystathionine + H+ | cytosol | 4.2.99.9 | HP0106 | -
O-succinylhomoserine lyase reversible | L-Cysteine + O-Succinyl-L-homoserine ⇌ L-Cystathionine + H+ + Succinate | cytosol | 4.2.99.9 | HP0106 | -
O-succinylhomoserine lyase (H2S) | Hydrogen sulfide + O-Succinyl-L-homoserine ⇌ H+ + L-Homocysteine + Succinate | cytosol | 4.2.99.9 | HP0106 | -
O-succinylhomoserine lyase (elimination), reversible | H2O + O-Succinyl-L-homoserine ⇌ 2-Oxobutanoate + H+ + Ammonium + Succinate | cytosol | 4.2.99.9 | HP0106 | -
serine O-acetyltransferase | Acetyl-CoA + L-Serine ⇌ O-Acetyl-L-serine + CoA | cytosol | 2.3.1.30 | HP1210 | -
cysteine synthase | O-Acetyl-L-serine + Hydrogen sulfide → Acetate + L-Cysteine + H+ | cytosol | 2.5.1.47, 2.5.1.65 | HP0107 | -

Genes: HP0106, HP0107, HP1210

Subsystem: Methionine Metabolism